b3708_del (aarthi31/MetQuest-OLD): Glyoxylate Metabolism
Organism: Escherichia coli str. K-12 substr. MG1655
4 reactions and 4 genes.
The model file names no subsystems; reactions are grouped by the subsystem or pathway that their identifiers have in BiGG, VMH, KEGG or MetaCyc, so a group may be only a fragment of its pathway.

1. glyoxalate carboligase, EC 4.1.1.47
   2 Glyoxylate + H → 2 Hydroxy 3 oxopropanoate + CO2  (cytosol)
   Genes: gcl

2. glycerate kinase, EC 2.7.1.31
   ATP + R Glycerate → 3 Phospho D glycerate + ADP + H  (cytosol)
   Genes: glxK

3. Glycolate dehydrogenase NAD, EC 1.1.1.26, 1.1.1.29, 1.1.1.79
   Glyoxylate + H + Nicotinamide adenine dinucleotide reduced → Glycolate + Nicotinamide adenine dinucleotide  (cytosol)
   Genes: ghrB or ghrA

4. Glycolate dehydrogenase NADP, EC 1.1.1.79
   Glyoxylate + H + Nicotinamide adenine dinucleotide phosphate reduced → Glycolate + Nicotinamide adenine dinucleotide phosphate  (cytosol)
   Genes: ghrB or ghrA